MGYG000308428.gff (ParkinsonLab/ChickenGIT_modeling): sedoheptulose bisphosphate bypass
Organism: an organism or community that the file does not name
4 reactions and 1 gene.

- D-fructose-1,6-bisphosphate ⇌ Glyceraldehyde3-phosphate + Glycerone-phosphate in the cytosol. D-fructose-1,6-bisphosphate D-glyceraldehyde-3-phosphate-lyase (glycerone-phosphate-forming) (EC 4.1.2.13, 4.1.2.7), encoded by MGYG000308428_1_5312_4371.
- Sedoheptulose 1,7-bisphosphate ⇌ Glycerone-phosphate + D-Erythrose4-phosphate in the cytosol. Sedoheptulose 1,7-bisphosphate D-glyceraldehyde-3-phosphate-lyase (EC 4.1.2.13, 4.1.2.7), encoded by MGYG000308428_1_5312_4371.
- D-fructose-1-phosphate ⇌ Glycerone-phosphate + D-Glyceraldehyde in the cytosol. D-Fructose 1-phosphate D-glyceraldehyde-3-phosphate-lyase (EC 4.1.2.13, 4.1.2.7), encoded by MGYG000308428_1_5312_4371.
- 1,6-di-O-phosphonato-beta-D-fructofuranose ⇌ Glyceraldehyde3-phosphate + Glycerone-phosphate in the cytosol. beta-D-fructose-1,6-bisphosphate D-glyceraldehyde-3-phosphate-lyase (glycerone-phosphate-forming) (EC 4.1.2.13, 4.1.2.7), encoded by MGYG000308428_1_5312_4371.